SRR9274845.asm1 (Gibbons-Lab/2021_microbiome_course_data): genome-scale metabolic model of an organism or community that the file does not name
File SRR9274845.asm1.xml.gz in the GitHub repository Gibbons-Lab/2021_microbiome_course_data.
Description: This model was built with CarveMe version 1.5.1

The model has 2358 reactions, 1422 metabolites and 698 genes. Metabolites by compartment: cytosol 975, periplasm 230, extracellular space 217.
The model file names no subsystems; reactions are grouped by the subsystem or pathway that their identifiers have in BiGG, VMH, KEGG or MetaCyc, so a group may be only a fragment of its pathway.

Subsystems (reactions, genes):
- Exchange and demand reactions: 210, 0
- Transport, Inner Membrane: 191, 72
- Alternate Carbon Metabolism: 125, 97
- Transport: 125, 87
- Cofactor and Prosthetic Group Biosynthesis: 118, 102
- Nucleotide Salvage Pathway: 116, 67
- Transport, Outer Membrane Porin: 98, 4
- PHAs Metabolism: 94, 3
- Glycerophospholipid metabolism: 85, 13
- Inorganic Ion Transport and Metabolism: 50, 48
- Reactions with no subsystem: 47, 34
- Nucleotide Metabolism: 44, 15
- Cell Envelope Biosynthesis: 43, 34
- Transport, extracellular: 38, 29
- Arginine and proline metabolism: 37, 22
- Transport, Outer Membrane: 35, 9
- Amino Acid Metabolism: 34, 24
- Glycolysis / Gluconeogenesis: 29, 43
- Murein Recycling: 28, 15
- Purine and Pyrimidine Biosynthesis: 28, 32
- Methionine Metabolism: 27, 20
- Membrane Lipid Metabolism: 26, 11
- Oxidative Phosphorylation: 25, 32
- Fatty Acid Metabolism: 23, 10
- Tyrosine, Tryptophan, and Phenylalanine Metabolism: 22, 26
- Valine, leucine, and isoleucine metabolism: 21, 19
- Cofactor and Prosthetic Group Metabolism: 21, 23
- Folate Metabolism: 19, 21
- Pyrimidine metabolism: 19, 7
- Pyruvate metabolism: 18, 23
- Histidine metabolism: 18, 17
- Transport, solvent extrusion: 17, 7
- Cysteine Metabolism: 16, 24
- Butanoate metabolism: 16, 18
- Threonine and Lysine Metabolism: 16, 19
- Citric Acid Cycle: 15, 15
- Pentose phosphate pathway: 15, 17
- Glycine and Serine Metabolism: 13, 17
- Amino acids and related molecules: 11, 10
- Xenobiotic tolerance: 11, 4
- Murein Biosynthesis: 10, 5
- Nitrogen metabolism: 10, 9
- Purine metabolism: 10, 7
- ATP-driven transport: 10, 7
- Alanine and Aspartate Metabolism: 9, 15
- Carbohydrates and related molecules: 9, 6
- Glycine, serine and threonine metabolism: 9, 10
- Glutamate metabolism: 9, 16
- Carbohydrate Metabolism: 8, 5
- Nucleotides: 8, 8
- Iron uptake and metabolism: 8, 2
- Valine, leucine and isoleucine degradation: 8, 5
- Metabolite Repair: 8, 2
- Nucleotides and nucleic acids: 7, 3
- Fructose and mannose metabolism: 7, 8
- Lysine biosynthesis: 7, 4
- Vitamins and Cofactor Biosynthesis: 7, 5
- Aromatic Compound degradation: 7, 6
- Fatty acid activation: 7, 7
- Mannan Metabolism: 7, 1
- Central Metabolism: 6, 8
- Propanoate metabolism: 6, 6
- Starch and sucrose metabolism: 6, 7
- NAD Metabolism: 6, 4
- Polyprenyl Metabolism: 6, 4
- Glyoxylate Metabolism: 5, 4
- Methylglyoxal Metabolism: 5, 6
- Lipids: 5, 7
- Fatty Acid Degradation: 5, 7
- Energy Production and Conversion: 5, 4
- Redox Metabolism: 5, 6
- Transport of unknown mechanism: 5, 1
- Pyrimidine catabolism: 5, 5
- Secondary transporters: 5, 6
- Galactose metabolism: 5, 5
- Folate biosynthesis: 5, 3
- Xylan Metabolism: 5, 3
- Anaplerotic Reactions: 5, 6
- Selenoamino acid metabolism: 4, 5
- Alginate biosynthesis: 4, 2
- Heavy Metal Tolerance: 4, 1
- Glyoxylate and dicarboxylate metabolism: 4, 6
- Fatty acid synthesis: 4, 7
- TCA cycle: 4, 9
- Terpenoid backbone biosynthesis: 4, 3
- Lipid Metabolism: 4, 3
- Transport, ABC system: 3, 2
- Riboflavin metabolism: 3, 6
- Nicotinate and nicotinamide metabolism: 3, 2
- Alternate Carbon and Nitrogen source, Amines and Polyamines Metabolism: 3, 2
- Membrane bioenergetics: 3, 4
- One carbon pool by folate: 3, 4
- Stickland Reaction: 3, 2
- Inositol phosphate metabolism: 3, 3
- Pantothenate and CoA biosynthesis: 2, 2
- Ubiquinone and other terpenoid-quinone biosynthesis: 2, 1
- aminophosphonate metabolism: 2, 2
- Phosphonate and phosphinate metabolism: 2, 2
- Thiamine metabolism: 2, 2
- Coenzymes and prosthetic groups: 2, 2
- Purine metabolism (De novo): 2, 2
- Glycerolipid metabolism: 2, 3
- Tryptophan metabolism: 2, 4
- Sulfur metabolism: 2, 4
- Phenylalanine, tyrosine and tryptophan biosynthesis: 2, 3
- beta-Alanine metabolism: 2, 2
- Alternate Carbon, Ascorbate and Aldarate Metabolism: 2, 0
- Phosphate and sulfur: 2, 0
- Oxidoreduction of electron transfer metabolites: 2, 2
- Putative Transporters: 2, 2
- Glucan Metabolism: 2, 1
- Glutathione metabolism: 2, 2
- Nitrite metabolism: 2, 2
- Amino acid metabolism: Valine, Leucine and Isoleucine biosynthesis: 2, 1
- Channel-type facilitator: 2, 5
- Cell Wall/Membrane/Envelope Metabolism: 2, 2
- Biomass and maintenance functions: 2, 2
- Inorganic polyphosphates metabolism: 2, 1
- Aminosugar metabolism: 2, 4
- Alternate Carbon: 1, 1
- Urea cycle and metabolism of amino groups: 1, 1
- Cofactor and Prosthetic Group Biosynthesis, Thiamine Metabolism: 1, 0
- PHB byosynthesis: 1, 1
- Pentose and glucuronate interconversions: 1, 1
- Alternate Carbon, Butanediol Metabolism: 1, 1
- Vitamins & Cofactor Biosynthesis: 1, 0
- Amino acid metabolism: Cysteine and Methionine metabolism: 1, 1
- IMP Biosynthesis: 1, 2
- 1 2 Propanediol Catabolism: 1, 2
- Alanine, aspartate and glutamate metabolism: 1, 1
- Cell Envelope Biosynthesis, Cellulose Metabolism: 1, 1
- Alternate Carbon and Nitrogen source, Nucleotide Metabolism: 1, 0
- Other Amino Acid Metabolism: 1, 1
- Other function: 1, 1
- Aromatic Compounds Degradation, Phenylacetyl CoA Catabolom: 1, 0
- Alternate Carbon and Nitrogen source, D Amino acids Metabolism: 1, 0
- Alternate Carbon and Nitrogen source, Ectoine Metabolism: 1, 0
- Pyrimidine Biosynthesis: 1, 1
- Methionine Salvage: 1, 0
- Energy Metabolism: 1, 2
- Methane metabolism: 1, 2
- Cholesterol metabolism: 1, 3
- Vitamin B12 and protoheme metabolism: 1, 1
- Photorespiration/Glyoxylate Degredation: 1, 1
- Calvin cycle/Pentose phosphate pathway: 1, 0
- Phenylacetyl-CoA pathway: 1, 1
- Teichoic acid biosynthesis: 1, 1
- Sulfite metabolism: 1, 0
- Citrate cycle (TCA cycle): 1, 1
- Fatty acid elongation: 1, 5
- Laminarine Metabolism: 1, 1
- Membrane Metabolism: 1, 1
- Photosynthesis: 1, 1
- Cofactor and Prosthetic Group Biosynthesis, Terpenoid backbone biosynthesis: 1, 1
- Inositol Metabolism: 1, 1
- Cofactor biosynthesis: Folate biosynthesis: 1, 2
- Respiratory chain: 1, 6
- Other: 1, 0
- Porphyrin and chlorophyll metabolism: 1, 1
- Gluconeogenesis: 1, 0
- Glyoxylate Biosynthesis: 1, 0
- CoA Biosynthesis: 1, 1
- Translation: 1, 1
- ROS Detoxification: 1, 1
- Glycogen and sucrose metabolism: 1, 1
- FUM transport: 1, 1
- Thiamin Biosynthesis: 1, 1

Biomass reaction Biomass reaction: 0.000223 10-Formyltetrahydrofolate + 0.513689 L-Alanine + 0.000223 S-Adenosyl-L-methionine + 0.295792 L-Arginine + 0.241055 L-Asparagine + 0.241055 L-Aspartate + 54.1248 ATP + 0.005205 Calcium + 0.005205 Chloride + 0.000576 Coenzyme A + 0.0001 Co2+ + 0.133508 CTP + 0.000709 Copper + 0.09158 L-Cysteine + 0.026166 DATP + 0.027017 DCTP + 0.027017 DGTP + 0.026166 DTTP + 0.000223 Flavin adenine dinucleotide oxidized + 0.006715 Fe2+ + 0.007808 Iron (Fe3+) + 0.26316 L-Glutamine + 0.26316 L-Glutamate + 0.612638 Glycine + 0.215096 GTP + 48.6015 H2O + 0.094738 L-Histidine + 0.290529 L-Isoleucine + 0.195193 Potassium + 0.450531 L-Leucine + 0.343161 L-Lysine + 0.153686 L-Methionine + 0.008675 Magnesium + 0.000223 5,10-Methylenetetrahydrofolate + 0.000691 Manganese + 0.0001 Menaquinol 8 + 0.001831 Nicotinamide adenine dinucleotide + 0.000447 Nicotinamide adenine dinucleotide phosphate + 0.185265 L-Phenylalanine + 0.221055 L-Proline + 0.000223 Pyridoxal 5'-phosphate + 0.000223 Riboflavin C17H20N4O6 + 0.215792 L-Serine + 0.004338 Sulfate + 0.000223 5,6,7,8-Tetrahydrofolate + 0.000223 Thiamine diphosphate + 0.253687 L-Threonine + 0.056843 L-Tryptophan + 0.137896 L-Tyrosine + 0.1 Undecaprenyl-diphospho-N-acetylmuramoyl-(N-acetylglucosamine)-L-ala-D-glu-meso-2,6-diaminopimeloyl-D-ala-D-ala + 0.144104 UTP + 0.423162 L-Valine + 0.000341 Zinc => 53.95 ADP + 53.95 H+ + 53.9457 Phosphate + 0.773903 Diphosphate